De Novo Triacylglycerol Biosynthesis TG(19:0/22:0/15:0) (SMP0108252, PW109294)

Organism: Bos taurus
Category: Metabolic
Propagated by homology from PW027026

Description
A triglyceride (TG, triacylglycerol, TAG, or triacylglyceride) is an ester derived from glycerol and three fatty acids. Triglycerides are the main constituents of body fat in humans and other animals, as well as vegetable fat. They are also present in the blood to enable the bidirectional transference of adipose fat and blood glucose from the liver, and are a major component of human skin oils (Wikipedia). De novo biosynthesis of triglycerides is also known as the phosphatidic acid pathway, and it is mainly associated with the liver and adipose tissue. All membrane-localized enzymes are coloured dark green in the image. First, dihydroxyacetone phosphate (or glycerone phosphate) from glycolysis is used by the cytosolic enzyme glycerol-3-phosphate dehydrogenase [NAD(+)] to synthesize sn-glycerol 3-phosphate. Second, the mitochondrial outer membrane enzyme glycerol-3-phosphate acyltransferase esterifies an acyl-group to the sn-1 position of sn-glycerol 3-phosphate to form 1-acyl-sn-glycerol 3-phosphate (lysophosphatidic acid or LPA). The next three steps are localized to the endoplasmic reticulum membrane. The enzyme 1-acyl-sn-glycerol-3-phosphate acyltransferase converts LPA into phosphatidic acid (1,2-diacyl-sn-glycerol 3-phosphate) by esterifying an acyl-group to the sn-2 position of the glycerol backbone. Next, magnesium-dependent phosphatidate phosphatase catalyzes the conversion of phosphatidic acid into diacylglycerol. Last, the enzyme diacylglycerol O-acyltransferase synthesizes triacylglycerol from diacylglycerol and a fatty acyl-CoA.

Reactions and transport
1. NADH + Dihydroxyacetone phosphate + Hydrogen Ion => NAD + Glycerol 3-phosphate; catalyst: Glycerol-3-phosphate dehydrogenase [NAD(+)], cytoplasmic (GPD1)
2. Nonadecanoyl-CoA + Glycerol 3-phosphate => Coenzyme A + LPA(19:0/0:0); catalyst: Dihydroxyacetone phosphate acyltransferase (GNPAT)
3. Transport: LPA(19:0/0:0) [Mitochondrial Outer Membrane] => LPA(19:0/0:0) [Endoplasmic Reticulum Membrane]
4. Docosanoyl-CoA + LPA(19:0/0:0) => Coenzyme A + PA(19:0/22:0); catalyst: 1-acyl-sn-glycerol-3-phosphate acyltransferase alpha (AGPAT1)
5. PA(19:0/22:0) + Water => Phosphate + DG(19:0/22:0/0:0); catalyst: Lipin 1 (LPIN1)
6. Pentadecanoyl-CoA + DG(19:0/22:0/0:0) => Coenzyme A + TG(19:0/22:0/15:0); catalyst: Diacylglycerol O-acyltransferase 1 (DGAT1)

Linked pathways
Glycolysis via Dihydroxyacetone phosphate

Proteins
Glycerol-3-phosphate dehydrogenase [NAD(+)], cytoplasmic (GPD1, Q5EA88); Dihydroxyacetone phosphate acyltransferase (GNPAT, A4IF87); Lipin 1 (LPIN1, E1BPE8); Diacylglycerol O-acyltransferase 1 (DGAT1, Q8MK44); 1-acyl-sn-glycerol-3-phosphate acyltransferase alpha (AGPAT1, Q95JH2)

Metabolites
Coenzyme A; DG(19:0/22:0/0:0); Dihydroxyacetone phosphate; Docosanoyl-CoA; Glycerol 3-phosphate; Hydrogen Ion; LPA(19:0/0:0); NAD; NADH; Nonadecanoyl-CoA; PA(19:0/22:0); Pentadecanoyl-CoA; Phosphate; TG(19:0/22:0/15:0); Water

References
PMID 8944226